One subsystem of 1261060.4 (emmamglass/bacterialvaginosis_interactions), a genome-scale metabolic model of Gardnerella vaginalis JCP7672: 14 reactions and 11 genes.
The model file names no subsystems; reactions are grouped by the subsystem or pathway that their identifiers have in BiGG, VMH, KEGG or MetaCyc, so a group may be only a fragment of its pathway.
Identifiers like gvg:HMPREF0421_20347 are KEGG genes, often of other species, which seem to stand in for this genome's matching genes.

- H2O + Phosphoenolpyruvate + D-Erythrose4-phosphate -> Phosphate + DAHP in the cytosol. Dahpsyn-Rxn.N (EC 2.5.1.54, 4.1.2.15), encoded by gvg:HMPREF0421_20347.
- DAHP -> 5-Dehydroquinate + Phosphate in the cytosol. 3-Dehydroquinate-Synthase-Rxn.D (EC 4.2.3.4), encoded by gvg:HMPREF0421_21086.
- 5-Dehydroquinate <-> H2O + 3-Dehydroshikimate in the cytosol. 3-DEHYDROQUINATE-DEHYDRATASE-RXN (EC 4.2.1.10), encoded by gvh:HMPREF9231_0451.
- NADP + Shikimate <-> 3-Dehydroshikimate + NADPH + H+ in the cytosol. Shikimate 5-Dehydrogenase (EC 1.1.1.25, 1.1.1.282), encoded by gvg:HMPREF0421_20764.
- Shikimate + ATP <-> 3-phosphoshikimate + ADP + H+ in the cytosol. ATP:shikimate 3-phosphotransferase (EC 2.7.1.71), encoded by gvg:HMPREF0421_21086.
- Phosphoenolpyruvate + 3-phosphoshikimate -> Phosphate + 5-O--1-Carboxyvinyl-3-phosphoshikimate in the cytosol. 3-Phosphoshikimate 1-Carboxyvinyltransferase (EC 2.5.1.19), encoded by gvg:HMPREF0421_20573.
- 5-O--1-Carboxyvinyl-3-phosphoshikimate -> Phosphate + Chorismate in the cytosol. Chorismate Synthase (EC 4.2.3.5), encoded by gvg:HMPREF0421_21087.
- Chorismate -> Prephenate in the cytosol. Chorismate Mutase (EC 5.4.99.5), encoded by gvh:HMPREF9231_1339 or gvh:HMPREF9231_0415.
- H+ + Prephenate -> H2O + CO2 + Phenylpyruvate in the cytosol. Prephenate Dehydratase (EC 4.2.1.51, 4.2.1.91), encoded by gvh:HMPREF9231_0415 or bbay:A4V04_08065 or vbr:A6E01_16510.
- NAD + Prephenate -> NADH + CO2 + p-hydroxyphenylpyruvate in the cytosol. Prephenate:NAD+ oxidoreductase(decarboxylating) (EC 1.3.1.12), no gene assigned.
- Pretyrosine + H+ -> H2O + CO2 + L-Phenylalanine in the cytosol. L-Arogenate hydro-lyase (decarboxylating) (EC 4.2.1.51, 4.2.1.91), encoded by gvh:HMPREF9231_0415 or bbay:A4V04_08065 or vbr:A6E01_16510.
- Anthranilate + PRPP -> N-5-phosphoribosyl-anthranilate + PPi + H+ in the cytosol. ANPRT (EC 2.4.2.18), encoded by daa:AKL17_1428.
- N-5-phosphoribosyl-anthranilate <-> 1-(2-carboxyphenylamino)-1-deoxyribulose 5-phosphate in the cytosol. N-(5-Phospho-beta-D-ribosyl)anthranilate ketol-isomerase (EC 5.3.1.24), no gene assigned.
- 1-(2-carboxyphenylamino)-1-deoxyribulose 5-phosphate + H+ -> Indoleglycerol phosphate + H2O + CO2 in the cytosol. 1-(2-Carboxyphenylamino)-1-Deoxy-D-Ribulose-5-Phosphate Carboxy-Lyase(Cyclizing) (EC 4.1.1.48), no gene assigned.

Genes: gvg:HMPREF0421_20347, gvg:HMPREF0421_21086, gvg:HMPREF0421_21087, gvh:HMPREF9231_1339, gvh:HMPREF9231_0415, gvg:HMPREF0421_20764, gvg:HMPREF0421_20573, bbay:A4V04_08065, vbr:A6E01_16510, daa:AKL17_1428, gvh:HMPREF9231_0451

Subsystem: Phenylalanine, tyrosine and tryptophan biosynthesis